beta-Alanine metabolism in Marinithermus hydrothermalis
Subsystem of 186192.0 (lanl/friendlyNets), a genome-scale metabolic model of Marinithermus hydrothermalis. It holds 3 reactions and 4 genes.
The model file names no subsystems; reactions are grouped by the subsystem or pathway that their identifiers have in BiGG, VMH, KEGG or MetaCyc, so a group may be only a fragment of its pathway.

1. L-aspartate 1-carboxy-lyase (beta-alanine-forming) (rxn00346_c0), EC 4.1.1.11, 4.1.1.15
   L-Aspartate + H+ -> beta-Alanine + CO2  (cytosol)
   Genes: AEB12076.1

2. 3-aminopropanal:NAD+ oxidoreductase (rxn00653_c0), EC 1.2.1.-, 1.2.1.19, 1.2.1.3
   NADH + 2 H+ + beta-Alanine <-> 3-Aminopropanal + H2O + NAD  (cytosol)
   Genes: AEB12019.1 or AEB11660.1

3. (R)-Pantoate:beta-alanine ligase (AMP-forming) (rxn01791_c0), EC 6.3.2.1
   ATP + beta-Alanine + Pantoate -> PPi + AMP + 2 H+ + PAN  (cytosol)
   Genes: AEB10996.1